# Ubiquinone and other terpenoid-quinone biosynthesis - Staphylococcus aureus subsp. aureus SA957 (CA-MRSA)
KEGG pathway sauu00130
Organism: Staphylococcus aureus subsp. aureus SA957 (CA-MRSA) (Prokaryotes > Bacteria > Bacilli > Staphylococcus)
Genes are placed on KEGG's reference pathway by orthology. The organism may not use every step.
Class: Metabolism > Metabolism of cofactors and vitamins

## Menaquinone biosynthesis, chorismate (+ polyprenyl-PP) => menaquinol (module M00116, complete in this genome)
1) Chorismate <=> Isochorismate (R01717, EC 5.4.4.2). Catalysed by menaquinone-specific isochorismate synthase: SA957_0928.
2) Isochorismate => 2-Succinyl-5-enolpyruvyl-6-hydroxy-3-cyclohexene-1-carboxylate. Isochorismate + 2-Oxoglutarate <=> 2-Succinyl-5-enolpyruvyl-6-hydroxy-3-cyclohexene-1-carboxylate + CO2 (R08165, EC 2.2.1.9). Catalysed by 2-succinyl-5-enolpyruvyl-6-hydroxy-3-cyclohexene-1-carboxylate synthase: SA957_0929.
3) 2-Succinyl-5-enolpyruvyl-6-hydroxy-3-cyclohexene-1-carboxylate => (1R,6R)-6-Hydroxy-2-succinylcyclohexa-2,4-diene-1-carboxylate. 2-Succinyl-5-enolpyruvyl-6-hydroxy-3-cyclohexene-1-carboxylate <=> (1R,6R)-6-Hydroxy-2-succinylcyclohexa-2,4-diene-1-carboxylate + Pyruvate (R08166, EC 4.2.99.20). Catalysed by 2-succinyl-6-hydroxy-2,4-cyclohexadiene-1-carboxylate synthase: SA957_0930.
4) (1R,6R)-6-Hydroxy-2-succinylcyclohexa-2,4-diene-1-carboxylate => 2-Succinylbenzoate. 2-Succinylbenzoate + H2O <=> (1R,6R)-6-Hydroxy-2-succinylcyclohexa-2,4-diene-1-carboxylate (R04031, EC 4.2.1.113). Catalysed by o-succinylbenzoate synthase: SA957_1735.
5) 2-Succinylbenzoate => 2-Succinylbenzoyl-CoA. ATP + 2-Succinylbenzoate + CoA <=> AMP + Diphosphate + 2-Succinylbenzoyl-CoA (R04030, EC 6.2.1.26). Catalysed by o-succinylbenzoate---CoA ligase: SA957_1736.
6) 2-Succinylbenzoyl-CoA <=> 1,4-Dihydroxy-2-naphthoyl-CoA. 2-Succinylbenzoyl-CoA <=> 1,4-Dihydroxy-2-naphthoyl-CoA + H2O (R07263, EC 4.1.3.36). Catalysed by naphthoate synthase: menB (SA957_0931).
7) 1,4-Dihydroxy-2-naphthoyl-CoA => 1,4-Dihydroxy-2-naphthoate. 1,4-Dihydroxy-2-naphthoyl-CoA + H2O <=> 1,4-Dihydroxy-2-naphthoate + CoA (R07262, EC 3.1.2.28). Catalysed by 1,4-dihydroxy-2-naphthoyl-CoA hydrolase: SA957_0826.
8) 1,4-Dihydroxy-2-naphthoate + all-trans-Polyprenyl diphosphate => Demethylmenaquinol. all-trans-Polyprenyl diphosphate + 1,4-Dihydroxy-2-naphthoate <=> Demethylmenaquinol + Diphosphate + CO2 (R10757, EC 2.5.1.74). Catalysed by 1,4-dihydroxy-2-naphthoate polyprenyltransferase: SA957_0927.
9) Demethylmenaquinol => Menaquinol. Demethylmenaquinol + S-Adenosyl-L-methionine <=> Menaquinol + S-Adenosyl-L-homocysteine (R09736, EC 2.1.1.163). Catalysed by demethylmenaquinone methyltransferase / 2-methoxy-6-polyprenyl-1,4-benzoquinol methylase: menH (SA957_1359).

## Further reactions
* 2-Methoxy-6-all-trans-polyprenyl-1,4-benzoquinol => 5-Methoxy-2-methyl-3-(all-trans-polyprenyl)benzene-1,4-diol. S-Adenosyl-L-methionine + 2-Methoxy-6-all-trans-polyprenyl-1,4-benzoquinol <=> S-Adenosyl-L-homocysteine + 5-Methoxy-2-methyl-3-(all-trans-polyprenyl)benzene-1,4-diol (R09737, EC 2.1.1.201). Catalysed by demethylmenaquinone methyltransferase / 2-methoxy-6-polyprenyl-1,4-benzoquinol methylase: menH.
* 2-Polyprenyl-6-methoxy-1,4-benzoquinone + S-Adenosyl-L-methionine <=> 2-Polyprenyl-3-methyl-6-methoxy-1,4-benzoquinone + S-Adenosyl-L-homocysteine (R08774). Catalysed by demethylmenaquinone methyltransferase / 2-methoxy-6-polyprenyl-1,4-benzoquinol methylase: menH.

## Modules complete in this genome
* Menaquinone biosynthesis, chorismate (+ polyprenyl-PP) => menaquinol (M00116)
